Reactions with no subsystem in an organism or community that the file does not name
Subsystem of 1114_or_mb1_mdr_rdr_dp_mb2_lib_bz_fix (JorgeAEP/JorgeEspejel_MasterThesis), a genome-scale metabolic model of an organism or community that the file does not name. It holds 14 reactions and 8 genes.

reaction | equation | compartment | EC | gene rule | PMID
Aryl alcohol dehydrogenase | H+ + Nicotinamide adenine dinucleotide - reduced + Phenylacetaldehyde ⇌ Nicotinamide adenine dinucleotide + Phenylethyl alcohol | cytosol | - | OCMEHE_02405 | -
Anthranilate synthase (NH3) | Chorismate + Ammonia → Anthranilate + H2O + Pyruvate | cytosol | - | OCMEHE_02325 | -
Arginine deiminase | L-Arginine + H2O → L-Citrulline + H+ + Ammonia | cytosol | - | OCMEHE_01100 | -
L-aspartate oxidase (deaminating; oxaloacetate) | L-Aspartate + H2O + O2 → Hydrogen peroxide + H+ + Ammonia + Oxaloacetate | cytosol | - | OCMEHE_02372 | -
Cytosine deaminase | Cytosine + H2O → Ammonia + Uracil | cytosol | - | OCMEHE_01870 | -
Carboxylic acid dissociation | H+ + Bicarbonate ⇌ Carbonic acid | cytosol | - | none (spontaneous) | -
MTAM_1 | 5-Formyltetrahydrofolate + H+ ⇌ H2O + 5,10-Methenyltetrahydrofolate | cytosol | - | - | -
NADH oxidase | H+ + Nicotinamide adenine dinucleotide - reduced + O2 → Hydrogen peroxide + Nicotinamide adenine dinucleotide | cytosol | 1.6.3.1, 1.6.3.3 | OCMEHE_02840 | -
PDC | 2-(alpha-Hydroxyethyl)thiamine diphosphate ⇌ Acetaldehyde + Thiamine diphosphate | cytosol | - | - | -
Biomass reaction | 0.000223 10-Formyltetrahydrofolate + 0.513689 L-Alanine + 0.000223 S-Adenosyl-L-methionine + 0.295792 L-Arginine + 0.241055 L-Asparagine + 0.241055 L-Aspartate + 54.1248 ATP + 0.005205 Calcium + 0.005205 Chloride + 0.000576 Coenzyme A + 0.0001 Co2+ + 0.133508 CTP + 0.000709 Copper + 0.09158 L-Cysteine + 0.026166 DATP + 0.027017 DCTP + 0.027017 DGTP + 0.026166 DTTP + 0.000223 Flavin adenine dinucleotide oxidized + 0.006715 Fe2+ + 0.007808 Iron (Fe3+) + 0.26316 L-Glutamine + 0.26316 L-Glutamate + 0.612638 Glycine + 0.001 Glycerol teichoic acid n45 unlinked unsubstituted + 0.001 Glycerol teichoic acid n45 unlinked D ala substituted + 0.001 Glycerol teichoic acid n45 unlinked glucose substituted + 0.215096 GTP + 48.6015 H2O + 0.094738 L-Histidine + 0.290529 L-Isoleucine + 0.195193 Potassium + 0.450531 L-Leucine + 5e-05 Lipoteichoic acid n24 linked glucose substituted + 5e-05 Lipoteichoic acid n24 linked N acetyl D glucosamine + 5e-05 Lipoteichoic acid n24 linked D alanine substituted + 5e-05 Lipoteichoic acid n24 linked unsubstituted + 0.343161 L-Lysine + 0.153686 L-Methionine + 0.008675 Magnesium + 0.000223 5,10-Methylenetetrahydrofolate + 0.000691 Manganese + 0.0001 Menaquinol 8 + 0.001831 Nicotinamide adenine dinucleotide + 0.000447 Nicotinamide adenine dinucleotide phosphate + 0.01 Peptidoglycan subunit of Bacillus subtilis C40H62N8O21 + 0.185265 L-Phenylalanine + 0.221055 L-Proline + 0.000223 Pyridoxal 5'-phosphate + 0.000223 Riboflavin + 0.215792 L-Serine + 0.004338 Sulfate + 0.000223 5,6,7,8-Tetrahydrofolate + 0.000223 Thiamine diphosphate + 0.253687 L-Threonine + 0.056843 L-Tryptophan + 0.137896 L-Tyrosine + 0.144104 UTP + 0.423162 L-Valine + 0.000341 Zinc → 53.95 ADP + 53.95 H+ + 53.9457 Phosphate + 0.773903 Diphosphate | cytosol | - | - | -
L-phenylalanine oxidoreductase (decarboxylating) | O2 + L-Phenylalanine → CO2 + H2O + 2 Phenylacetamide | cytosol | - | - | -
Amidase | H2O + 2 Phenylacetamide → H+ + Ammonia + Phenylacetic acid | cytosol | - | OCMEHE_01788 | -
Thymidine kinase GTPThymidine | GTP + Thymidine → DTMP + GDP + H+ | cytosol | - | OCMEHE_00474 | -
Aromatic amino acid aminotransferase tyrosine | Indolepyruvate + L-Tyrosine ⇌ 3-(4-Hydroxyphenyl)pyruvate + L-Tryptophan | cytosol | - | - | -

Genes: OCMEHE_02405, OCMEHE_01788, OCMEHE_02325, OCMEHE_01100, OCMEHE_02372, OCMEHE_01870, OCMEHE_02840, OCMEHE_00474